D-Alanine metabolism in Helicobacter cinaedi CCUG 18818 = ATCC BAA-847
Subsystem of 1206745.3 (emmamglass/PATHGENN), a genome-scale metabolic model of Helicobacter cinaedi CCUG 18818 = ATCC BAA-847. It holds 3 reactions and 3 genes.
The model file names no subsystems; reactions are grouped by the subsystem or pathway that their identifiers have in BiGG, VMH, KEGG or MetaCyc, so a group may be only a fragment of its pathway.
Gene identifiers with a prefix, such as hcp:HCN_0483, appear to be sequence matches in KEGG and can belong to other species.

1. ALAR, EC 5.1.1.1
   L-Alanine <-> D-Alanine  (cytosol)
   Genes: hcp:HCN_0483

2. ALAALAr, EC 6.3.2.4
   ATP + 2 D-Alanine -> ADP + Phosphate + H+ + Ala-Ala  (cytosol)
   Genes: hcb:HCBAA847_0692

3. D-Alanine:poly(ribitol phosphate) ligase (AMP-forming), EC 6.1.1.13
   (Ribitol phosphate)n + ATP + D-Alanine <-> O-D-Alanyl-poly(ribitol phosphate) + PPi + AMP + H+  (cytosol)
   Genes: bthr:YBT1520_30139

Genes: hcp:HCN_0483, hcb:HCBAA847_0692, bthr:YBT1520_30139